Pentose phosphate pathway in Streptococcus pneumoniae GA43265
Subsystem of AGORA2 Streptococcus pneumoniae GA43265, a genome-scale metabolic model of Streptococcus pneumoniae GA43265, version 2.01. It holds 18 reactions and 15 genes.

- 2-Dehydro-3-deoxy-D-gluconate 6-phosphate ⇌ Glyceraldehyde 3-phosphate + Pyruvate in the cytosol. 2-dehydro-3-deoxy-D-gluconate-6-phosphate (EC 4.1.2.14), encoded by 760818.3.297_1.peg.
- 2-deoxy-D-ribose 5-phosphate(2-) ⇌ Acetaldehyde + Glyceraldehyde 3-phosphate in the cytosol. 2-Deoxy-D-ribose-5-phosphate acetaldehyde-lyase (EC 4.1.2.4), encoded by SPAR77_RS07260.
- alpha-D-Ribose 5-phosphate + D-xylulose 5-phosphate(2-) ⇌ Glyceraldehyde 3-phosphate + Sedoheptulose 7-phosphate in the cytosol. Transketolase (EC 2.2.1.1), encoded by 760818.3.1971_42.peg or 760818.3.2073_43.peg or 760818.3.2074_44.peg.
- D-Erythrose 4-phosphate + D-xylulose 5-phosphate(2-) ⇌ D-Fructose 6-phosphate + Glyceraldehyde 3-phosphate in the cytosol. Transketolase (EC 2.2.1.1), encoded by 760818.3.1971_42.peg or 760818.3.2073_43.peg or 760818.3.2074_44.peg.
- ATP + Sedoheptulose 7-phosphate → ADP + H+ + Sedoheptulose 1,7-bisphosphate in the cytosol. ATPSedoheptulose 7-phosphate 1-phosphotransferase (EC 2.7.1.11), encoded by SPAR77_RS07520.
- Sedoheptulose 1,7-bisphosphate ⇌ Dihydroxyacetone phosphate + D-Erythrose 4-phosphate in the cytosol. Sedoheptulose 1,7-bisphosphate D-glyceraldehyde-3-phosphate-lyase (EC 4.1.2.13), encoded by SPAR77_RS06180.
- beta-D-glucose 6-phosphate + NADP+ ⇌ 6-phospho-D-glucono-1,5-lactone + H+ + NADPH in the cytosol. beta-D-Glucose-6-phosphateNADP+ 1-oxoreductase (EC 1.1.1.49), encoded by 760818.3.1204_46.peg.
- 6-phospho-D-glucono-1,5-lactone + H2O → 6-Phospho-D-gluconate + H+ in the cytosol. 6-Phosphogluconolactonase (EC 3.1.1.31), encoded by 760818.3.1446_32.peg.
- 6-Phospho-D-gluconate + NADP+ → CO2 + NADPH + D-ribulose 5-phosphate(2-) in the cytosol. Phosphogluconate Dehydrogenase (EC 1.1.1.351, 1.1.1.44), encoded by 760818.3.374_18.peg.
- D-ribulose 5-phosphate(2-) ⇌ D-xylulose 5-phosphate(2-) in the cytosol. Ribulose 5-Phosphate 3-Epimerase (EC 5.1.3.1), encoded by SPAR77_RS12625.
- alpha-D-Ribose 5-phosphate ⇌ D-ribulose 5-phosphate(2-) in the cytosol. Ribose-5-Phosphate Isomerase (EC 5.3.1.6), no gene assigned.
- D-Glucose 6-phosphate + NADP+ → 6-phospho-D-glucono-1,5-lactone + H+ + NADPH in the cytosol. glucose 6-phosphate dehydrogenase, encoded by 760818.3.1204_46.peg.
- alpha-D-Ribose 1-phosphate ⇌ alpha-D-Ribose 5-phosphate in the cytosol. Phosphopentomutase (EC 5.4.2.-, 5.4.2.2, 5.4.2.7), encoded by SPAR77_RS07195.
- ATP + alpha-D-Ribose 5-phosphate ⇌ AMP + H+ + 5-Phospho-alpha-D-ribose 1-diphosphate in the cytosol. Phosphoribosylpyrophosphate Synthetase (EC 2.7.6.1), encoded by SPAR77_RS03515 or SPAR77_RS08470.
- ATP + L-Ribulose → ADP + H+ + L-Ribulose 5-phosphate in the cytosol. L-ribulokinase (L-ribulose) (EC 2.7.1.16), no gene assigned.
- NAD+ + xylitol ⇌ H+ + NADH + D-xylulose in the cytosol. Xylitol Dehydrogenase (D-Xyulose-Forming) (EC 1.1.1.9), encoded by SPAR77_RS09170.
- ATP + D-xylulose → ADP + H+ + D-xylulose 5-phosphate(2-) in the cytosol. Xylulokinase (EC 2.7.1.17), no gene assigned.
- 2-Deoxy-D-ribose 1-phosphate ⇌ 2-deoxy-D-ribose 5-phosphate(2-) in the cytosol. 2-Deoxy-D-Ribose 1-Phosphate 1, 5-Phosphomutase Ec:5.4.2.7, encoded by SPAR77_RS07195.

Genes: SPAR77_RS07260, 760818.3.297_1.peg, SPAR77_RS06180, 760818.3.1204_46.peg, 760818.3.374_18.peg, SPAR77_RS07520, 760818.3.1446_32.peg, SPAR77_RS07195, SPAR77_RS03515, SPAR77_RS08470, SPAR77_RS12625, 760818.3.1971_42.peg, 760818.3.2073_43.peg, 760818.3.2074_44.peg, SPAR77_RS09170